One subsystem of KBase model GCF_000011445.1, a genome-scale metabolic model of Mycoplasma mycoides subsp. mycoides SC str. PG1: 33 reactions and 13 genes.
The model file names no subsystems; reactions are grouped by the subsystem or pathway that their identifiers have in BiGG, VMH, KEGG or MetaCyc, so a group may be only a fragment of its pathway.

reaction | equation | compartment | EC | gene rule | PMID
Lead (Pb+2) ABC transporter | H2O [cytosol] + ATP [cytosol] + Pb [cytosol] -> ADP [cytosol] + Phosphate [cytosol] + H+ [cytosol] + Pb [extracellular space] | several | - | MSC_0289 | -
oligopeptide-transporting ATPase | H2O [cytosol] + ATP [cytosol] + L-alanylglycine [extracellular space] -> ADP [cytosol] + Phosphate [cytosol] + H+ [cytosol] + L-alanylglycine [cytosol] | several | 3.6.3.23, 3.A.1.5.- | (MSC_0183 and MSC_0975 and MSC_0968 and MSC_0983) or (MSC_0966 and MSC_0181) or MSC_0182 or (MSC_0964 and MSC_0184) | -
Dipeptide transport via ABC system (ala-thr) | H2O [cytosol] + ATP [cytosol] + ala-L-Thr-L [extracellular space] -> ADP [cytosol] + Phosphate [cytosol] + H+ [cytosol] + ala-L-Thr-L [cytosol] | several | 3.A.1.5.- | (MSC_0183 and MSC_0975 and MSC_0968 and MSC_0983) or (MSC_0966 and MSC_0181) or MSC_0182 or (MSC_0964 and MSC_0184) | -
Dipeptide transport via ABC system (ala-glu) | H2O [cytosol] + ATP [cytosol] + ala-L-glu-L [extracellular space] -> ADP [cytosol] + Phosphate [cytosol] + H+ [cytosol] + ala-L-glu-L [cytosol] | several | 3.A.1.5.- | (MSC_0183 and MSC_0975 and MSC_0968 and MSC_0983) or (MSC_0966 and MSC_0181) or MSC_0182 or (MSC_0964 and MSC_0184) | -
salicin transport via PEP:Pyr PTS | Phosphoenolpyruvate [cytosol] + Salicin [extracellular space] <-> Pyruvate [cytosol] + Salicin-6P [cytosol] | several | - | MSC_0273 | -
chromate transport out via proton antiport | H+ [extracellular space] + chromate [cytosol] <-> H+ [cytosol] + chromate [extracellular space] | several | 2.A.51.-.- | MSC_0229 | -
oligopeptide-transporting ATPase | H2O [cytosol] + ATP [cytosol] + Cys-Gly [extracellular space] -> ADP [cytosol] + Phosphate [cytosol] + H+ [cytosol] + Cys-Gly [cytosol] | several | 3.6.3.23, 3.A.1.5.- | (MSC_0183 and MSC_0975 and MSC_0968 and MSC_0983) or (MSC_0966 and MSC_0181) or MSC_0182 or (MSC_0964 and MSC_0184) | -
oligopeptide-transporting ATPase | H2O [cytosol] + ATP [cytosol] + Gly-Met [extracellular space] -> ADP [cytosol] + Phosphate [cytosol] + H+ [cytosol] + Gly-Met [cytosol] | several | 3.6.3.23, 3.A.1.5.- | (MSC_0183 and MSC_0975 and MSC_0968 and MSC_0983) or (MSC_0966 and MSC_0181) or MSC_0182 or (MSC_0964 and MSC_0184) | -
oligopeptide-transporting ATPase | H2O [cytosol] + ATP [cytosol] + ala-L-asp-L [extracellular space] -> ADP [cytosol] + Phosphate [cytosol] + H+ [cytosol] + ala-L-asp-L [cytosol] | several | 3.6.3.23, 3.A.1.5.- | (MSC_0183 and MSC_0975 and MSC_0968 and MSC_0983) or (MSC_0966 and MSC_0181) or MSC_0182 or (MSC_0964 and MSC_0184) | -
Gly-Phe ABC transporters | H2O [cytosol] + ATP [cytosol] + Gly-Phe [extracellular space] -> ADP [cytosol] + Phosphate [cytosol] + H+ [cytosol] + Gly-Phe [cytosol] | several | 3.A.1.5.- | (MSC_0183 and MSC_0975 and MSC_0968 and MSC_0983) or (MSC_0966 and MSC_0181) or MSC_0182 or (MSC_0964 and MSC_0184) | -
Gly-Cys ABC transporters | H2O [cytosol] + ATP [cytosol] + Gly-Cys [extracellular space] -> ADP [cytosol] + Phosphate [cytosol] + H+ [cytosol] + Gly-Cys [cytosol] | several | 3.A.1.5.- | (MSC_0183 and MSC_0975 and MSC_0968 and MSC_0983) or (MSC_0966 and MSC_0181) or MSC_0182 or (MSC_0964 and MSC_0184) | -
oligopeptide-transporting ATPase | H2O [cytosol] + ATP [cytosol] + Gly-Gln [extracellular space] -> ADP [cytosol] + Phosphate [cytosol] + H+ [cytosol] + Gly-Gln [cytosol] | several | 3.6.3.23, 3.A.1.5.- | (MSC_0183 and MSC_0975 and MSC_0968 and MSC_0983) or (MSC_0966 and MSC_0181) or MSC_0182 or (MSC_0964 and MSC_0184) | -
riboflavin transport in via proton symport | H+ [extracellular space] + Riboflavin [extracellular space] <-> H+ [cytosol] + Riboflavin [cytosol] | several | - | MSC_0909 | -
Mg2+-importing ATPase | H2O [cytosol] + ATP [cytosol] + Mg [extracellular space] -> ADP [cytosol] + Phosphate [cytosol] + H+ [cytosol] + Mg [cytosol] | several | 3.6.3.2, 7.2.2.m | - | -
Gly-Try ABC transporters | H2O [cytosol] + ATP [cytosol] + Gly-Tyr [extracellular space] -> ADP [cytosol] + Phosphate [cytosol] + H+ [cytosol] + Gly-Tyr [cytosol] | several | 3.A.1.5.- | (MSC_0183 and MSC_0975 and MSC_0968 and MSC_0983) or (MSC_0966 and MSC_0181) or MSC_0182 or (MSC_0964 and MSC_0184) | -
oligopeptide-transporting ATPase | H2O [cytosol] + ATP [cytosol] + Ala-Leu [extracellular space] -> ADP [cytosol] + Phosphate [cytosol] + H+ [cytosol] + Ala-Leu [cytosol] | several | 3.6.3.23, 3.A.1.5.- | (MSC_0183 and MSC_0975 and MSC_0968 and MSC_0983) or (MSC_0966 and MSC_0181) or MSC_0182 or (MSC_0964 and MSC_0184) | -
oligopeptide-transporting ATPase | H2O [cytosol] + ATP [cytosol] + gly-asp-L [extracellular space] -> ADP [cytosol] + Phosphate [cytosol] + H+ [cytosol] + gly-asp-L [cytosol] | several | 3.6.3.23 | (MSC_0183 and MSC_0975 and MSC_0968 and MSC_0983) or (MSC_0966 and MSC_0181) or MSC_0182 or (MSC_0964 and MSC_0184) | -
Dipeptide transport via ABC system (gly-pro-L) | H2O [cytosol] + ATP [cytosol] + gly-pro-L [extracellular space] -> ADP [cytosol] + Phosphate [cytosol] + H+ [cytosol] + gly-pro-L [cytosol] | several | 3.A.1.5.- | (MSC_0183 and MSC_0975 and MSC_0968 and MSC_0983) or (MSC_0966 and MSC_0181) or MSC_0182 or (MSC_0964 and MSC_0184) | -
Gly-Leu ABC transporters | H2O [cytosol] + ATP [cytosol] + Gly-Leu [extracellular space] -> ADP [cytosol] + Phosphate [cytosol] + H+ [cytosol] + Gly-Leu [cytosol] | several | 3.A.1.5.- | (MSC_0183 and MSC_0975 and MSC_0968 and MSC_0983) or (MSC_0966 and MSC_0181) or MSC_0182 or (MSC_0964 and MSC_0184) | -
O2 transport via diffusion | O2 [extracellular space] <-> O2 [cytosol] | several | - | - | -
Dipeptide transport via ABC system (gly-glu) | H2O [cytosol] + ATP [cytosol] + gly-glu-L [extracellular space] -> ADP [cytosol] + Phosphate [cytosol] + H+ [cytosol] + gly-glu-L [cytosol] | several | - | (MSC_0183 and MSC_0975 and MSC_0968 and MSC_0983) or (MSC_0966 and MSC_0181) or MSC_0182 or (MSC_0964 and MSC_0184) | -
oligopeptide-transporting ATPase | H2O [cytosol] + ATP [cytosol] + Ala-Gln [extracellular space] -> ADP [cytosol] + Phosphate [cytosol] + H+ [cytosol] + Ala-Gln [cytosol] | several | 3.6.3.23, 3.A.1.5.- | (MSC_0183 and MSC_0975 and MSC_0968 and MSC_0983) or (MSC_0966 and MSC_0181) or MSC_0182 or (MSC_0964 and MSC_0184) | -
Dipeptide transport via ABC system (met-ala) | H2O [cytosol] + ATP [cytosol] + met-L-ala-L [extracellular space] -> ADP [cytosol] + Phosphate [cytosol] + H+ [cytosol] + met-L-ala-L [cytosol] | several | 3.A.1.5.- | (MSC_0183 and MSC_0975 and MSC_0968 and MSC_0983) or (MSC_0966 and MSC_0181) or MSC_0182 or (MSC_0964 and MSC_0184) | -
Dipeptide transport via ABC system (gly-asn) | H2O [cytosol] + ATP [cytosol] + gly-asn-L [extracellular space] -> ADP [cytosol] + Phosphate [cytosol] + H+ [cytosol] + gly-asn-L [cytosol] | several | 3.A.1.5.- | (MSC_0183 and MSC_0975 and MSC_0968 and MSC_0983) or (MSC_0966 and MSC_0181) or MSC_0182 or (MSC_0964 and MSC_0184) | -
oligopeptide-transporting ATPase | H2O [cytosol] + ATP [cytosol] + Ala-His [extracellular space] -> ADP [cytosol] + Phosphate [cytosol] + H+ [cytosol] + Ala-His [cytosol] | several | 3.6.3.23, 3.A.1.5.- | (MSC_0183 and MSC_0975 and MSC_0968 and MSC_0983) or (MSC_0966 and MSC_0181) or MSC_0182 or (MSC_0964 and MSC_0184) | -
CO2 transporter via diffusion | CO2 [extracellular space] <-> CO2 [cytosol] | several | - | - | -
sulfate transport in via proton symport | Sulfate [extracellular space] + H+ [extracellular space] -> Sulfate [cytosol] + H+ [cytosol] | several | 2.A.53.-.- | - | -
chlorideion transport out via diffusion | Cl- [extracellular space] -> Cl- [cytosol] | several | - | - | -
cobalt transport in/out via permease (no H+) | Co2+ [extracellular space] -> Co2+ [cytosol] | several | - | - | -
ammonium transport out via K+ antiport | NH3 [extracellular space] + K+ [cytosol] -> NH3 [cytosol] + K+ [extracellular space] | several | - | - | -
ZN2t4 | Zn2+ [extracellular space] + H+ [cytosol] + K+ [cytosol] -> Zn2+ [cytosol] + H+ [extracellular space] + K+ [extracellular space] | several | - | - | -
Copper transport via ABC system | H2O [cytosol] + ATP [cytosol] + Cu2+ [extracellular space] -> ADP [cytosol] + Phosphate [cytosol] + Cu2+ [cytosol] + H+ [cytosol] | several | - | MSC_0289 | -
Copper-transporting ATPase | H2O [cytosol] + ATP [cytosol] + Cu2+ [cytosol] -> ADP [cytosol] + Phosphate [cytosol] + Cu2+ [extracellular space] + H+ [cytosol] | several | 3.6.3.-, 3.6.3.4, 3.A.3.-.- | MSC_0289 | -

Subsystem: Transport